Cardiolipin Biosynthesis CL(8:0/11:0/11:0/i-20:0) (SMP0226393)

Organism: Homo sapiens
Category: Metabolite Pathway / Metabolic

Description:
Cardiolipin (CL) is an important component of the inner mitochondrial membrane where it constitutes about 20% of the total lipid composition. It is essential for the optimal function of numerous enzymes that are involved in mitochondrial energy metabolism (Wikipedia). Cardiolipin biosynthesis occurs mainly in the mitochondria, but there also exists an alternative synthesis route for CDP-diacylglycerol that takes place in the endoplasmic reticulum. This second route may supplement this pathway. All membrane-localized enzymes are coloured dark green in the image. First, dihydroxyacetone phosphate (or glycerone phosphate) from glycolysis is used by the cytosolic enzyme glycerol-3-phosphate dehydrogenase [NAD(+)] to synthesize sn-glycerol 3-phosphate. Second, the mitochondrial outer membrane enzyme glycerol-3-phosphate acyltransferase esterifies an acyl-group to the sn-1 position of sn-glycerol 3-phosphate to form 1-acyl-sn-glycerol 3-phosphate (lysophosphatidic acid or LPA). Third, the enzyme 1-acyl-sn-glycerol-3-phosphate acyltransferase converts LPA into phosphatidic acid (PA or 1,2-diacyl-sn-glycerol 3-phosphate) by esterifying an acyl-group to the sn-2 position of the glycerol backbone. PA is then transferred to the inner mitochondrial membrane to continue cardiolipin synthesis. Fourth, magnesium-dependent phosphatidate cytidylyltransferase catalyzes the conversion of PA into CDP-diacylglycerol. Fifth, CDP-diacylglycerol--glycerol-3-phosphate 3-phosphatidyltransferase synthesizes phosphatidylglycerophosphate (PGP). Sixth, phosphatidylglycerophosphatase and protein-tyrosine phosphatase dephosphorylates PGP to form phosphatidylglycerol (PG). Last, cardiolipin synthase catalyzes the synthesis of cardiolipin by transferring a phosphatidyl group from a second CDP-diacylglycerol to PG. It requires a divalent metal cation cofactor.

References:
PMID 16678169, PMID 21173190, PMID 22409430, PMID 18238778, PMID 16460752